One subsystem of Path2Models BMID000000142090, a genome-scale metabolic model of Ralstonia solanacearum (strain Po82): 38 reactions and 38 genes.
The model assigns no subsystems; reactions are grouped by the KEGG pathway of their KEGG reaction, so a group may be only a fragment of its pathway. Arrows are two-way because the pipeline did not curate directions.

1. D-fructose-1,6-bisphosphate D-glyceraldehyde-3-phosphate-lyase (glycerone-phosphate-forming), EC 4.1.2.13
   D-fructofuranose 1,6-bisphosphate(4-) <-> D-glyceraldehyde 3-phosphate + glycerone phosphate  (intracellular)
   Genes: RSPO_c02790

2. D-glyceraldehyde-3-phosphate:NAD+ oxidoreductase (phosphorylating), EC 1.2.1.12, 1.2.1.13, 1.2.1.59
   H(+) + NADH(2-) + 3-phosphonato-D-glyceroyl phosphate(4-) <-> D-glyceraldehyde 3-phosphate + NAD(+) + phosphate  (intracellular)
   Genes: RSPO_c00750

3. D-glyceraldehyde-3-phosphate aldose-ketose-isomerase, EC 5.3.1.1
   glycerone phosphate <-> D-glyceraldehyde 3-phosphate  (intracellular)
   Genes: RSPO_c01370

4. D-glyceraldehyde-3-phosphate:NADP+ oxidoreductase (phosphorylating), EC 1.2.1.13, 1.2.1.59
   H(+) + 3-phosphonato-D-glyceroyl phosphate(4-) + NADPH <-> NADP(+) + D-glyceraldehyde 3-phosphate + phosphate  (intracellular)
   Genes: RSPO_c00750

5. Acetaldehyde:NADP+ oxidoreductase, EC 1.2.1.3, 1.2.1.4, 1.2.1.5
   H2O + NADP(+) + acetaldehyde <-> 2 H(+) + acetate + NADPH  (intracellular)
   Genes: RSPO_c01105 or RSPO_m01574

6. Acetaldehyde:NAD+ oxidoreductase, EC 1.17.1.4, 1.2.1.18, 1.2.1.19, 1.2.1.21, 1.2.1.22, 1.2.1.24, 1.2.1.28, 1.2.1.3, 1.2.1.31, 1.2.1.32, 1.2.1.36, 1.2.1.39, 1.2.1.41, 1.2.1.46, 1.2.1.47, 1.2.1.48, 1.2.1.5, 1.2.1.69, 1.2.1.8, 1.5.1.12
   H2O + acetaldehyde + NAD(+) <-> 2 H(+) + NADH(2-) + acetate  (intracellular)
   Genes: RSPO_c01105 or RSPO_m01574

7. Acetate:CoA ligase (AMP-forming), EC 6.2.1.1
   diphosphate(3-) + AMP + acetyl-CoA(4-) <-> CoA + acetate + ATP  (intracellular)
   Genes: RSPO_c01487 or RSPO_m00730 or RSPO_m00993

8. Acetate:CoA ligase (ADP-forming), EC 6.2.1.13
   CoA + acetate + ATP <-> acetyl-CoA(4-) + ADP + phosphate  (intracellular)
   Genes: RSPO_c01487 or RSPO_m00730 or RSPO_m00993

9. acetyl-CoA:enzyme N6-(dihydrolipoyl)lysine S-acetyltransferase, EC 2.3.1.12
   dihydrolipoylprotein + acetyl-CoA(4-) <-> CoA + [Dihydrolipoyllysine-residue acetyltransferase] S-acetyldihydrolipoyllysine  (intracellular)
   Genes: RSPO_c01677 or RSPO_c01834 or RSPO_c01676 or RSPO_c01679 or RSPO_c01832 or RSPO_c01833 or RSPO_c02090

10. R03270, EC 1.2.4.1
   H(+) + [Dihydrolipoyllysine-residue acetyltransferase] S-acetyldihydrolipoyllysine + Thiamine diphosphate <-> 2-Hydroxyethyl-ThPP + Enzyme N6-(lipoyl)lysine  (intracellular)
   Genes: RSPO_c01676 or RSPO_c01832 or RSPO_c01833 or RSPO_c01677 or RSPO_c01679 or RSPO_c01834 or RSPO_c02090

11. pyruvate:thiamin diphosphate acetaldehydetransferase (decarboxylating), EC 1.2.4.1, 2.2.1.6, 4.1.1.1
   H(+) + H(+) + pyruvate + Thiamine diphosphate <-> CO(2) + 2-Hydroxyethyl-ThPP  (intracellular)
   Genes: RSPO_c01676 or RSPO_c01832 or RSPO_c01833 or RSPO_c01356 or RSPO_c01357 or RSPO_c02002 or RSPO_c01677 or RSPO_c01679 or RSPO_c01834 or RSPO_c02090

12. GTP:oxaloacetate carboxy-lyase (adding GTP;phosphoenolpyruvate-forming), EC 4.1.1.32
   H(+) + oxaloacetate + GTP <-> CO(2) + GDP(2-) + phosphoenolpyruvate  (intracellular)
   Genes: RSPO_c03347 or RSPO_c01097

13. ITP:oxaloacetate carboxy-lyase (adding ITP; phosphoenolpyruvate-forming), EC 4.1.1.32, 4.1.1.49
   H(+) + CO(2) + phosphoenolpyruvate + IDP <-> ITP(3-) + oxaloacetate  (intracellular)
   Genes: RSPO_c03347 or RSPO_c01097

14. ATP:oxaloacetate carboxy-lyase (transphosphorylating;phosphoenolpyruvate-forming), EC 4.1.1.49
   CO(2) + ADP + phosphoenolpyruvate <-> ATP + oxaloacetate  (intracellular)
   Genes: RSPO_c01097 or RSPO_c03347

15. pyruvate:ferredoxin 2-oxidoreductase (CoA-acetylating), EC 1.2.7.-, 1.2.7.1
   H(+) + CO(2) + reduced ferredoxin + acetyl-CoA(4-) <-> CoA + oxidized ferredoxin + pyruvate  (intracellular)
   Genes: RSPO_c01676 or RSPO_c01677 or RSPO_c01679 or RSPO_c01832 or RSPO_c01833 or RSPO_c01834 or RSPO_c02090

16. ATP:pyruvate 2-O-phosphotransferase, EC 2.7.1.40
   pyruvate + ATP <-> H(+) + ADP + phosphoenolpyruvate  (intracellular)
   Genes: RSPO_c00175 or RSPO_c02791 or RSPO_c02158 or RSPO_c01928

17. 2-phospho-D-glycerate hydro-lyase (phosphoenolpyruvate-forming), EC 4.2.1.11
   H2O + phosphoenolpyruvate <-> 2-phospho-D-glycerate  (intracellular)
   Genes: RSPO_c02243

18. 2-Phospho-D-glycerate 2,3-phosphomutase, EC 5.4.2.1, 5.4.2.4
   3-phospho-D-glycerate <-> 2-phospho-D-glycerate  (intracellular)
   Genes: RSPO_c01420 or RSPO_c02892 or RSPO_c03051

19. enzyme N6-(dihydrolipoyl)lysine:NAD+ oxidoreductase, EC 1.8.1.4
   H(+) + NADH(2-) + Enzyme N6-(lipoyl)lysine <-> dihydrolipoylprotein + NAD(+)  (intracellular)
   Genes: RSPO_c01679 or RSPO_c02090 or RSPO_c02091 or RSPO_c02093 or RSPO_c01676 or RSPO_c01677 or RSPO_c01832 or RSPO_c01833 or RSPO_c01834

20. ethanol:NAD+ oxidoreductase, EC 1.1.1.1, 1.1.1.6, 1.1.1.71, 1.1.1.78
   H(+) + NADH(2-) + acetaldehyde <-> ethanol + NAD(+)  (intracellular)
   Genes: RSPO_c00351 or RSPO_c01555 or RSPO_c02756

21. Ethanol:NADP+ oxidoreductase, EC 1.1.1.1, 1.1.1.184, 1.1.1.191, 1.1.1.2, 1.1.1.21, 1.1.1.215, 1.1.1.263, 1.1.1.265, 1.1.1.283, 1.1.1.71, 1.1.1.72, 1.1.1.79, 1.1.1.91
   H(+) + NADPH + acetaldehyde <-> ethanol + NADP(+)  (intracellular)
   Genes: RSPO_c00351 or RSPO_c01555 or RSPO_c02756

22. ethanol:cytochrome c oxidoreductase, EC 1.1.2.8
   2 H(+) + 2 ferrocytochrome c + acetaldehyde <-> 2 ferricytochrome c + ethanol  (intracellular)
   Genes: RSPO_c00351 or RSPO_c01555 or RSPO_c02756

23. ethanol:cytochrome c oxidoreductase, EC 1.1.2.7
   2 H(+) + 2 a reduced cytochrome cL + acetaldehyde <-> ethanol + 2 Cytochrome cL  (intracellular)
   Genes: RSPO_c00351 or RSPO_c01555 or RSPO_c02756

24. D-Fructose-1,6-bisphosphate 1-phosphohydrolase, EC 3.1.3.11
   H2O + D-fructofuranose 1,6-bisphosphate(4-) <-> beta-D-fructofuranose 6-phosphate(2-) + phosphate  (intracellular)
   Genes: RSPO_c01309

25. alpha-D-Glucose 6-phosphate ketol-isomerase, EC 5.3.1.9
   beta-D-fructofuranose 6-phosphate(2-) <-> alpha-D-glucose 6-phosphate(2-)  (intracellular)
   Genes: RSPO_c01756

26. alpha-D-Glucose 1-phosphate 1,6-phosphomutase, EC 5.4.2.10, 5.4.2.2, 5.4.2.5, 5.4.2.6, 5.4.2.8
   alpha-D-glucose 6-phosphate(2-) <-> alpha-D-glucose 1-phosphate(2-)  (intracellular)
   Genes: RSPO_c02678

27. alpha-D-Glucose 6-phosphate ketol-isomerase, EC 5.1.3.15, 5.3.1.9
   alpha-D-glucose 6-phosphate(2-) <-> beta-D-glucose 6-phosphate(2-)  (intracellular)
   Genes: RSPO_c01756

28. D-glucose-6-phosphate aldose-ketose-isomerase, EC 5.3.1.9
   beta-D-fructofuranose 6-phosphate(2-) <-> beta-D-glucose 6-phosphate(2-)  (intracellular)
   Genes: RSPO_c01756

29. ATP:beta-D-glucose 6-phosphotransferase, EC 2.7.1.1, 2.7.1.2
   H(+) + beta-D-glucose 6-phosphate(2-) + ADP <-> beta-D-glucose + ATP  (intracellular)
   Genes: RSPO_m01544

30. Polyphosphate:D-glucose 6-phosphotransferase, EC 2.7.1.63
   beta-D-glucose + an oligophosphate <-> an oligophosphate + beta-D-glucose 6-phosphate(2-)  (intracellular)
   Genes: RSPO_m01544

31. Polyphosphate:D-glucose 6-phosphotransferase, EC 2.7.1.63
   an oligophosphate + alpha-D-glucose <-> an oligophosphate + alpha-D-glucose 6-phosphate(2-)  (intracellular)
   Genes: RSPO_m01544

32. ATP:alpha-D-glucose 6-phosphotransferase, EC 2.7.1.1, 2.7.1.2
   H(+) + alpha-D-glucose 6-phosphate(2-) + ADP <-> ATP + alpha-D-glucose  (intracellular)
   Genes: RSPO_m01544

33. alpha-D-Glucose 6-phosphate phosphohydrolase, EC 3.1.3.9
   H2O + alpha-D-glucose 6-phosphate(2-) <-> phosphate + alpha-D-glucose  (intracellular)
   Genes: RSPO_m01544

34. ADP:D-glucose 6-phosphotransferase, EC 2.7.1.147
   H(+) + AMP + alpha-D-glucose 6-phosphate(2-) <-> ADP + alpha-D-glucose  (intracellular)
   Genes: RSPO_m01544

35. ADP:D-glucose 6-phosphotransferase, EC 2.7.1.147
   H(+) + AMP + beta-D-glucose 6-phosphate(2-) <-> beta-D-glucose + ADP  (intracellular)
   Genes: RSPO_m01544

36. ATP:D-fructose-6-phosphate 1-phosphotransferase, EC 2.7.1.11
   H(+) + D-fructofuranose 1,6-bisphosphate(4-) + ADP <-> ATP + beta-D-fructofuranose 6-phosphate(2-)  (intracellular)
   Genes: RSPO_c01309

37. ADP:D-fructose-6-phosphate 1-phosphotransferase, EC 2.7.1.146
   H(+) + AMP + D-fructofuranose 1,6-bisphosphate(4-) <-> ADP + beta-D-fructofuranose 6-phosphate(2-)  (intracellular)
   Genes: RSPO_c01309

38. ATP:3-phospho-D-glycerate 1-phosphotransferase, EC 2.7.2.3
   3-phosphonato-D-glyceroyl phosphate(4-) + ADP <-> 3-phospho-D-glycerate + ATP  (intracellular)
   Genes: RSPO_c02792

Genes: RSPO_c02790, RSPO_c01105, RSPO_m01574, RSPO_c00351, RSPO_c01555, RSPO_c02756, RSPO_c01676, RSPO_c01832, RSPO_c01833, RSPO_c01356, RSPO_c01357, RSPO_c02002, RSPO_c01677, RSPO_c01679, RSPO_c01834, RSPO_c02090, RSPO_c00175, RSPO_c02791, RSPO_c02158, RSPO_c01928, RSPO_c02243, RSPO_c01420, RSPO_c02892, RSPO_c03051, RSPO_c00750, RSPO_c01370, RSPO_c01309, RSPO_c01756, RSPO_c02678, RSPO_m01544, RSPO_c02091, RSPO_c02093, RSPO_c02792, RSPO_c03347, RSPO_c01097, RSPO_c01487, RSPO_m00730, RSPO_m00993

Subsystem: Glycolysis / Gluconeogenesis